Quorum sensing - Streptococcus pneumoniae P1031 (serotype 1)
KEGG pathway spp02024
Organism: Streptococcus pneumoniae P1031 (serotype 1) (Prokaryotes > Bacteria > Bacilli > Streptococcus)
The steps and any description are KEGG's general ones. This genome's genes are matched to them by orthology.
Class: Cellular Processes > Cellular community - prokaryotes

Quorum sensing (QS) is a regulatory system that allows bacteria to share information about cell density and adjust gene expression accordingly. All QS bacteria produce and release chemical signal molecules called autoinducers (AIs) that increase in concentration as a function of cell density. The most commonly studied AIs belong to one of the following three categories: acylated homoserine lactones, also referred to as AI-1, used by Gram-negative bacteria; peptide signals, used by Gram-positive bacteria; and AI-2, used by both Gram-negative and Gram-positive bacteria. QS can be divided into at least 4 steps: production of AIs by the bacterial cell; release of AIs, either actively or passively, into the surrounding environment; recognition of AIs by specific receptors; and leading to changes in gene regulation once they exceed a threshold concentration. The processes controlled by QS include virulence, competence, conjugation, antibiotic production, motility, sporulation, and biofilm formation.

Interactions and regulation (reference wiring, genes placed by orthology):
- Key: -> activation, -| inhibition, => induced expression, =| repressed expression, --- binding, -+- dissociation, ..> indirect effect, -/- lost interaction, ... state change.
- SPP_0549 [agrC] -> SPP_0548 [agrA] (phosphorylation)
- SPP_0548 [agrA] => SPP_0548 [agrA]; SPP_0549 [agrC]
- SPP_2292 [comC] is linked to SPP_2291 [comD] via CSP/CSP
- SPP_2291 [comD] -> SPP_2290 [comE] (phosphorylation)
- SPP_2290 [comE] => SPP_2292 [comC]; SPP_2291 [comD]; SPP_2290 [comE]
- SPP_2290 [comE] -> SPP_0014 [comX1_2]/SPP_2044 [comX1_2] (indirect effect)
- Oxygen -> SPP_0808 [ciaH]
- SPP_0808 [ciaH] -> SPP_0807 [ciaR] (phosphorylation)
- SPP_0807 [ciaR] =| SPP_2292 [comC]; SPP_2291 [comD]; SPP_2290 [comE]
- SPP_2012 [comR] => SPP_0014 [comX1_2]/SPP_2044 [comX1_2]
- SPP_0550 [blpC] is linked to SPP_0549 [agrC] via Blp
- SPP_0548 [agrA] => SPP_0552 [blpA]; SPP_0551 [blpB]; SPP_0550 [blpC]
- luxS is linked to R-THMF (relation type not given)

Genes:
- luxS (SPP_0375): S-ribosylhomocysteinase LuxS [K07173; EC 4.4.1.21]
- trpE (SPP_1825): anthranilate synthase component I [K01657; EC 4.1.3.27]
- SPP_1824: para-aminobenzoate/anthranilate synthase glutamine amidotransferasecomponent II [K01658; EC 4.1.3.27]
- SPP_1716: 3-deoxy-7-phosphoheptulonate synthase [K01626; EC 2.5.1.54]
- SPP_1717: 3-deoxy-7-phosphoheptulonate synthase [K01626; EC 2.5.1.54]
- SPP_0759: ABC transporter substrate-binding protein - branched chain amino acid transport [K01999]
- SPP_0761: high-affinity branched-chain amino acid transport system permeaseprotein LivH (LIV-I protein H) [K01997]
- SPP_0762: ABC transporter membrane-spanning permease - branched chain amino acid transport [K01998]
- SPP_0763: high-affinity branched-chain amino acid transport ATP-binding proteinlivG (LIV-I protein G) [K01995]
- SPP_0764: high-affinity branched-chain amino acid transport ATP-binding proteinlivF (LIV-I protein F) [K01996]
- ribD (SPP_0235): riboflavin biosynthesis protein RibD [K11752; EC 3.5.4.26, 1.1.1.193]
- SPP_0549: histidine kinase [K07706; EC 2.7.13.3]
- SPP_0548: response regulator [K07707]
- SPP_1953: pneumolysin (Thiol-activated cytolysin) [K11031]
- SPP_2292: conserved domain protein [K12415]
- SPP_0107: transport/processing ATP-binding protein ComA [K12292; EC 3.4.22.-]
- SPP_0108: transport protein ComB [K12293]
- SPP_2291: ComD [K12294; EC 2.7.13.3]
- SPP_2290: response regulator [K12295]
- SPP_0808: sensor protein CiaH [K14982; EC 2.7.13.3]
- SPP_0807: transcriptional regulatory protein CiaR [K14983]
- SPP_0405: oligopeptide binding protein [K15580]
- SPP_1550: oligopeptide binding lipoprotein [K15580]
- SPP_1896: AmiA protein [K15580]
- SPP_1895: oligopeptide transport system permease protein AmiC [K15581]
- SPP_1894: oligopeptide transport system permease protein AmiD [K15582]
- SPP_1893: oligopeptide transport ATP-binding protein OppD [K15583]
- SPP_1892: oligopeptide transport ATP-binding protein AmiF [K10823]
- SPP_2012: transcriptional activator [K20342]
- SPP_0014: competence-specific global transcription modulator [K12296]
- SPP_2044: competence-specific global transcription modulator [K12296]
- SPP_0550: double glycine cleavage site bacteriolysin superfamily [K20343]
- SPP_0552: transport/processing ATP-binding protein ComA [K20344]
- SPP_0551: BlpC ABC transporter [K20345]
- SPP_2179: positive transcriptional regulator of glucosyltransferase and Spp phenotype [K20373]
- SPP_1120: transcriptional regulator [K20373]
- SPP_0864: conserved hypothetical protein [K02035]
- SPP_1357: ABC transporter substrate-binding protein - oligopeptide transport [K02035]
- SPP_1356: oligopeptide transport system permease protein AppB [K02033]
- SPP_1355: oligopeptide transport system permease protein AppC [K02034]
- gsiA (SPP_1354): glutathione ABC transporter, ATP-binding protein [K02031, K02032]
- lacD (SPP_1231): tagatose 1,6-diphosphate aldolase [K01635; EC 4.1.2.40]
- SPP_1996: membrane protein OxaA 2 [K03217]
- SPP_2077: membrane protein OxaA 1 [K03217]
- secE (SPP_2046): preprotein translocase, SecE subunit [K03073]
- secG (SPP_0980): preprotein translocase, SecG subunit [K03075]
- SPP_0280: preprotein translocase, SecY subunit [K03076]
- SPP_0361: preprotein translocase, YajC subunit [K03210]
- yajC (SPP_2065): preprotein translocase, YajC subunit [K03210]
- secA (SPP_1718): preprotein translocase, SecA subunit [K03070; EC 7.4.2.8]
- SPP_1281: cell division protein FtsY [K03110]
- ffh (SPP_1326): signal recognition particle protein [K03106; EC 3.6.5.4]
